One subsystem of Latilactobacillus_curvatus_ELA204098_testmultiplegenomes (TheMEMOLab/SalmonMicrobialGenomeAtlas_SMGA), a genome-scale metabolic model of Latilactobacillus curvatus: 7 reactions and 1 gene.

1. Cobinamide adenyltransferase, EC 2.5.1.17
   ATP + Cobinamide + H+ <-> Adenosyl cobinamide + triphosphate(5-)  (cytosol)
   Genes: Latilactobacillus_curvatus_ELA204098__testmultiplegenomes.RAST.CDS.1352

2. Adenosyl cobinamide kinase, EC 2.7.1.156
   Adenosyl cobinamide + ATP -> Adenosyl cobinamide phosphate + ADP + H+  (cytosol)

3. Adenosyl cobinamide phosphate guanyltransferase, EC 2.7.7.62
   Adenosyl cobinamide phosphate + GTP + H+ -> Adenosine-GDP-cobinamide + Diphosphate  (cytosol)

4. Adenosylcobalamin 5-phosphate synthase, EC 2.7.8.26
   Adenosine-GDP-cobinamide + N1-(alpha-D-ribosyl)-5,6-dimethylbenzimidazole -> Adenosylcobalamin + GMP + H+  (cytosol)

5. cob(I)alamin adenosyltransferase, EC 2.5.1.17
   ATP + Cob(I)alamin + H+ <-> Adenosylcobalamin + triphosphate(5-)  (cytosol)
   Genes: Latilactobacillus_curvatus_ELA204098__testmultiplegenomes.RAST.CDS.1352

6. cob(I)yrinic acid a,c-diamide adenosyltransferase, EC 2.5.1.17
   ATP + Cob(I)yrinate a,c diamide + H+ -> Adenosyl cobyrinate diamide + triphosphate(5-)  (cytosol)
   Genes: Latilactobacillus_curvatus_ELA204098__testmultiplegenomes.RAST.CDS.1352

7. alpha-ribazole 5-phosphate phosphatase, EC 3.1.3.73
   N1-(5-Phospho-alpha-D-ribosyl)-5,6-dimethylbenzimidazole + H2O -> phosphate + N1-(alpha-D-ribosyl)-5,6-dimethylbenzimidazole  (cytosol)

Subsystem: Vitamin B12 metabolism